One subsystem of Gut microbiome atlas model msp_0720, a genome-scale metabolic model of [Clostridium] sp. CAG:1024 (metagenomic species pangenome msp_0720): 5 reactions.
The model file names no subsystems; reactions are grouped by the subsystem or pathway that their identifiers have in BiGG, VMH, KEGG or MetaCyc, so a group may be only a fragment of its pathway.

- H2O + Inositol 1-phosphate => Phosphate + H+ + L-Inositol in the cytosol. myo-Inositol 1-phosphate phosphahydrolase (EC 3.1.3.25), no gene assigned.
- H2O + Inositol 4-phosphate => Phosphate + H+ + L-Inositol in the cytosol. myo-Inositol 4-phosphate phosphahydrolase (EC 3.1.3.25), no gene assigned.
- 2-Inosose => H2O + DKDI in the cytosol. 2,4,6/3,5-Pentahydroxycyclohexanone hydro-lyase (EC 4.2.1.44), no gene assigned.
- H2O + DKDI => H+ + 5-Deoxy glucuronic acid in the cytosol. rxn12147 (EC 3.7.1.-, 3.7.1.22), no gene assigned.
- 5-Deoxy glucuronic acid <=> DKH in the cytosol. rxn12146 (EC 5.3.1.-), no gene assigned.

Subsystem: Inositol phosphate metabolism